Model Exported from COBRA Toolbox (hongzhonglu/yeast_GEM_multi_omics_analysis): Thiamine metabolism
Organism: Saccharomyces cerevisiae S288C
14 reactions and 8 genes.

- 2 H2O + TDP => H+ + 2 phosphate + thiamine in the cytoplasm. thiamin diphosphatase, encoded by PHO3 [YBR092C]. MetaNetX ID curated (PR #220)
- H2O + TMP => phosphate + thiamine in the cytoplasm. thiamin phosphatase, encoded by PHO3 [YBR092C].
- 5'-phosphoribosyl-5-aminoimidazole => 4-amino-5-hydroxymethyl-2-methylpyrimidine + glycolaldehyde + H+ + phosphate in the cytoplasm. 4-amino-5-hydroxymethyl-2-methylpyrimidine synthetase, encoded by THI5 [YFL058W]. model.S(601,2491) curated (PR #222)
- 4-amino-5-hydroxymethyl-2-methylpyrimidine + ATP => 4-amino-2-methyl-5-phosphomethylpyrimidine + ADP + H+ in the cytoplasm. hydroxymethylpyrimidine kinase (ATP), encoded by THI20 [YOL055C] or THI21 [YPL258C] or THI22 [YPR121W].
- 4-amino-2-methyl-5-phosphomethylpyrimidine + ATP => 4-amino-2-methyl-5-diphosphomethylpyrimidine + ADP in the cytoplasm. phosphomethylpyrimidine kinase, encoded by THI20 [YOL055C] or THI21 [YPL258C] or THI22 [YPR121W].
- 4-amino-2-methyl-5-diphosphomethylpyrimidine + 4-methyl-5-(2-phosphonooxyethyl)thiazole + H+ => diphosphate + TMP in the cytoplasm. thiamine-phosphate diphosphorylase, encoded by THI6 [YPL214C].
- H2O + TMP => phosphate + thiamine in the cytoplasm. thiamin phosphatase, encoded by DIA3 [YDL024C].
- H2O + thiamine => 4-amino-5-hydroxymethyl-2-methylpyrimidine + 5-(2-hydroxyethyl)-4-methylthiazole + H+ in the cytoplasm. thiaminase, no gene assigned.
- 5-(2-hydroxyethyl)-4-methylthiazole + ATP => 4-methyl-5-(2-phosphonooxyethyl)thiazole + ADP + H+ in the cytoplasm. hydroxyethylthiazole kinase, encoded by THI6 [YPL214C].
- ATP + TMP => ADP + TDP in the cytoplasm. thiamine-phosphate kinase, no gene assigned.
- 4-amino-2-methyl-5-diphosphomethylpyrimidine + 2 H+ + 2-(2-carboxy-4-methylthiazol-5-yl)ethyl phosphate <=> CO2 + diphosphate + TMP in the cytoplasm. thiamine phosphate synthase, encoded by THI6 [YPL214C]. New rxns from databases curation (PR #304)
- H+ + L-cysteine + L-glycine + O-acetyl-L-homoserine + ribose-5-phosphate => 4-methyl-5-(2-phosphonooxyethyl)thiazole + acetate + ammonium + CO2 + gamma-aminobutyrate + 3 H2O + pyruvate in the cytoplasm. thiazole phosphate synthesis (ribose 5-phosphate), no gene assigned.
- D-xylulose 5-phosphate + H+ + L-cysteine + L-glycine + O-acetyl-L-homoserine => 4-methyl-5-(2-phosphonooxyethyl)thiazole + acetate + ammonium + CO2 + gamma-aminobutyrate + 3 H2O + pyruvate in the cytoplasm. thiazole phosphate synthesis (xylulose 5-phosphate), no gene assigned.
- farnesyl diphosphate + H2O => diphosphate + farnesol in the cytoplasm. farnesyl diphosphatase, encoded by PHO8 [YDR481C]. New rxns from databases curation (PR #304)

Genes: THI6, THI20, THI21, THI22, PHO3, THI5, DIA3, PHO8